One subsystem of 888727.210 (emmamglass/PATHGENN), a genome-scale metabolic model of Eubacterium sulci ATCC 35585: 7 reactions and 4 genes.
The model file names no subsystems; reactions are grouped by the subsystem or pathway that their identifiers have in BiGG, VMH, KEGG or MetaCyc, so a group may be only a fragment of its pathway.
Gene identifiers with a prefix, such as acti:UA75_28940, appear to be sequence matches in KEGG and can belong to other species.

1. Molybdenum Cofactor Biosynthesis Protein 1, EC 4.1.99.18
   GTP + H2O => 8-amino-2,12,12-trihydroxy-4,4a,5a,6,9,10,11,11a,12,12a-decahydro-[1,3,2]dioxaphosphinino[4',5':5,6]pyrano[3,2-g]pteridine 2-oxide + PPi + H+  (cytosol)
   Genes: acti:UA75_28940

2. Gtp 8,9-Hydrolase, EC 3.5.4.16
   H2O + GTP => Formamidopyrimidine nucleoside triphosphate + H+  (cytosol)
   Genes: euu:ADJ67_04210

3. Formamidopyrimidine Nucleoside Triphosphate Amidohydrolase, EC 3.5.4.16
   H2O + Formamidopyrimidine nucleoside triphosphate <=> 2,5-Diaminopyrimidine nucleoside triphosphate + Formate + H+  (cytosol)
   Genes: euu:ADJ67_04210

4. 2,5-Diaminopyrimidine Nucleoside Triphosphate Mutase, EC 3.5.4.16
   2,5-Diaminopyrimidine nucleoside triphosphate <=> 2,5-Diamino-6-(5'-triphosphoryl-3',4'-trihydroxy-2'-oxopentyl)- amino-4-oxopyrimidine  (cytosol)
   Genes: euu:ADJ67_04210

5. 2-Amino-4-Hydroxy-6-(Erythro-1,2,3-Trihydroxypropyl) Dihydropteridine Triphosphate Hydrolase, EC 3.5.4.16
   2,5-Diamino-6-(5'-triphosphoryl-3',4'-trihydroxy-2'-oxopentyl)- amino-4-oxopyrimidine => 7,8-Dihydroneopterin 3'-triphosphate + H2O  (cytosol)
   Genes: euu:ADJ67_04210

6. Dihydroneopterin triphosphate pyrophosphatase, EC 3.6.1.-, 3.6.1.67
   H2O + 7,8-Dihydroneopterin 3'-triphosphate => Dihydroneopterin phosphate + PPi + H+  (cytosol)
   Genes: soi:I872_01805

7. 7,8-dihydrofolate synthetase, EC 6.3.2.12, 6.3.2.17
   Dihydropteroate + ATP + L-Glutamate => ADP + Phosphate + H+ + Dihydrofolate  (cytosol)
   Genes: fpa:FPR_12990

Subsystem: Folate biosynthesis